Purine metabolism in Shewanella sp.
Subsystem of Shewanella_sp__NWS_MAG_00001__testmultiplegenomes_RAST_fbamodel_SEED_model (TheMEMOLab/SalmonMicrobialGenomeAtlas_SMGA), a genome-scale metabolic model of Shewanella sp.. It holds 77 reactions and 72 genes.
The model file names no subsystems; reactions are grouped by the subsystem or pathway that their identifiers have in BiGG, VMH, KEGG or MetaCyc, so a group may be only a fragment of its pathway.

1. ATP:AMP phosphotransferase (rxn00097_c0), EC 2.7.4.3
   ATP + AMP + H+ <-> 2 ADP  (cytosol_0)
   Genes: Shewanella_sp._NWS_MAG_00001__testmultiplegenomes.RAST.CDS.3249

2. ATP:sulfate adenylyltransferase (rxn00379_c0), EC 2.7.7.4
   ATP + Sulfate <-> PPi + APS  (cytosol_0)
   Genes: Shewanella_sp._NWS_MAG_00001__testmultiplegenomes.RAST.CDS.456 or Shewanella_sp._NWS_MAG_00001__testmultiplegenomes.RAST.CDS.457

3. ATP:adenylylsulfate 3'-phosphotransferase (rxn00361_c0), EC 2.7.1.25
   ATP + APS -> ADP + 3-phosphoadenylylsulfate + H+  (cytosol_0)
   Genes: Shewanella_sp._NWS_MAG_00001__testmultiplegenomes.RAST.CDS.459

4. 2 Deoxyguanosine 5 triphosphate oxydized thioredoxin 2 oxidoreductase (rxn05234_c0), EC 1.17.4.2
   GTP + trdrd -> H2O + dGTP + trdox  (cytosol_0)
   Genes: Shewanella_sp._NWS_MAG_00001__testmultiplegenomes.RAST.CDS.2756 or Shewanella_sp._NWS_MAG_00001__testmultiplegenomes.RAST.CDS.2483

5. dGTP pyruvate 2 O phosphotransferase (rxn01354_c0), EC 2.7.1.40
   Pyruvate + dGTP <-> Phosphoenolpyruvate + H+ + dGDP  (cytosol_0)
   Genes: Shewanella_sp._NWS_MAG_00001__testmultiplegenomes.RAST.CDS.2700

6. dATP pyruvate 2 O phosphotransferase (rxn00840_c0), EC 2.7.1.40
   Pyruvate + dATP <-> Phosphoenolpyruvate + H+ + dADP  (cytosol_0)
   Genes: Shewanella_sp._NWS_MAG_00001__testmultiplegenomes.RAST.CDS.2700

7. ATP dAMP phosphotransferase (rxn01127_c0), EC 2.7.4.11, 2.7.4.3
   ATP + H+ + dAMP <-> ADP + dADP  (cytosol_0)
   Genes: Shewanella_sp._NWS_MAG_00001__testmultiplegenomes.RAST.CDS.3249

8. ATP dADP phosphotransferase (rxn00839_c0), EC 2.7.4.6
   ATP + dADP <-> ADP + dATP  (cytosol_0)
   Genes: Shewanella_sp._NWS_MAG_00001__testmultiplegenomes.RAST.CDS.12

9. ATP:(d)GMP phosphotransferase (rxn01509_c0), EC 2.7.4.12, 2.7.4.8
   ATP + H+ + dGMP <-> ADP + dGDP  (cytosol_0)
   Genes: Shewanella_sp._NWS_MAG_00001__testmultiplegenomes.RAST.CDS.847

10. ATP dGDP phosphotransferase (rxn01353_c0), EC 2.7.4.6
   ATP + dGDP <-> ADP + dGTP  (cytosol_0)
   Genes: Shewanella_sp._NWS_MAG_00001__testmultiplegenomes.RAST.CDS.12

11. 2 Deoxyguanosine 5 triphosphate diphosphohydrolase (rxn01351_c0), EC 3.6.1.-, 3.6.1.19
   H2O + dGTP -> PPi + 2 H+ + dGMP  (cytosol_0)
   Genes: Shewanella_sp._NWS_MAG_00001__testmultiplegenomes.RAST.CDS.944

12. 2'-Deoxyguanosine 5'-monophosphate phosphohydrolase (rxn01445_c0), EC 3.1.3.5
   H2O + dGMP -> Phosphate + Deoxyguanosine  (cytosol_0)
   Genes: Shewanella_sp._NWS_MAG_00001__testmultiplegenomes.RAST.CDS.2993 or Shewanella_sp._NWS_MAG_00001__testmultiplegenomes.RAST.CDS.2993 or (Shewanella_sp._NWS_MAG_00001__testmultiplegenomes.RAST.CDS.246 or Shewanella_sp._NWS_MAG_00001__testmultiplegenomes.RAST.CDS.1879)

13. Deoxyguanosine:orthophosphate ribosyltransferase (rxn01446_c0), EC 2.4.2.1, 2.4.2.4
   Phosphate + Deoxyguanosine <-> Guanine + deoxyribose-1-phosphate  (cytosol_0)
   Genes: Shewanella_sp._NWS_MAG_00001__testmultiplegenomes.RAST.CDS.384 or Shewanella_sp._NWS_MAG_00001__testmultiplegenomes.RAST.CDS.2022

14. guanosine phosphate alpha D ribosyltransferase (rxn01548_c0), EC 2.4.2.1, 2.4.2.15
   Phosphate + Guanosine <-> Guanine + Ribose 1-phosphate  (cytosol_0)
   Genes: Shewanella_sp._NWS_MAG_00001__testmultiplegenomes.RAST.CDS.2022 or Shewanella_sp._NWS_MAG_00001__testmultiplegenomes.RAST.CDS.384

15. GMP diphosphate 5 phospho alpha D ribosyltransferase (rxn00915_c0), EC 2.4.2.22, 2.4.2.7, 2.4.2.8
   PRPP + Guanine -> PPi + H+ + GMP  (cytosol_0)
   Genes: Shewanella_sp._NWS_MAG_00001__testmultiplegenomes.RAST.CDS.536 or Shewanella_sp._NWS_MAG_00001__testmultiplegenomes.RAST.CDS.3044

16. Guanosine 5'-monophosphate phosphohydrolase (rxn00913_c0), EC 3.1.3.5
   H2O + GMP -> Phosphate + Guanosine  (cytosol_0)
   Genes: Shewanella_sp._NWS_MAG_00001__testmultiplegenomes.RAST.CDS.2993 or (Shewanella_sp._NWS_MAG_00001__testmultiplegenomes.RAST.CDS.246 or Shewanella_sp._NWS_MAG_00001__testmultiplegenomes.RAST.CDS.1879) or Shewanella_sp._NWS_MAG_00001__testmultiplegenomes.RAST.CDS.2993

17. ATP guanosine 5 phosphotransferase (rxn00914_c0), EC 2.7.1.73
   ATP + Guanosine -> ADP + H+ + GMP  (cytosol_0)
   Genes: Shewanella_sp._NWS_MAG_00001__testmultiplegenomes.RAST.CDS.1438

18. ATP GMP phosphotransferase (rxn00239_c0), EC 2.7.4.8
   ATP + H+ + GMP <-> ADP + GDP  (cytosol_0)
   Genes: Shewanella_sp._NWS_MAG_00001__testmultiplegenomes.RAST.CDS.847

19. Guanine aminohydrolase (rxn01225_c0), EC 3.5.4.3
   H2O + H+ + Guanine -> NH3 + XAN  (cytosol_0)
   Genes: Shewanella_sp._NWS_MAG_00001__testmultiplegenomes.RAST.CDS.1097 or Shewanella_sp._NWS_MAG_00001__testmultiplegenomes.RAST.CDS.1050

20. hypoxanthine NAD plus oxidoreductase (rxn01297_c0), EC 1.17.1.4
   H2O + NAD + HYXN <-> NADH + H+ + XAN  (cytosol_0)
   Genes: (Shewanella_sp._NWS_MAG_00001__testmultiplegenomes.RAST.CDS.1384 or Shewanella_sp._NWS_MAG_00001__testmultiplegenomes.RAST.CDS.2428 or Shewanella_sp._NWS_MAG_00001__testmultiplegenomes.RAST.CDS.2839) or (Shewanella_sp._NWS_MAG_00001__testmultiplegenomes.RAST.CDS.2429 or Shewanella_sp._NWS_MAG_00001__testmultiplegenomes.RAST.CDS.2838 or Shewanella_sp._NWS_MAG_00001__testmultiplegenomes.RAST.CDS.1383) or (Shewanella_sp._NWS_MAG_00001__testmultiplegenomes.RAST.CDS.1382 or Shewanella_sp._NWS_MAG_00001__testmultiplegenomes.RAST.CDS.2838)

21. xanthine:NAD+ oxidoreductase (rxn01522_c0), EC 1.1.1.204, 1.17.1.4
   H2O + NAD + XAN -> NADH + H+ + Urate  (cytosol_0)
   Genes: (Shewanella_sp._NWS_MAG_00001__testmultiplegenomes.RAST.CDS.2429 or Shewanella_sp._NWS_MAG_00001__testmultiplegenomes.RAST.CDS.2838 or Shewanella_sp._NWS_MAG_00001__testmultiplegenomes.RAST.CDS.1383) and (Shewanella_sp._NWS_MAG_00001__testmultiplegenomes.RAST.CDS.2839 or Shewanella_sp._NWS_MAG_00001__testmultiplegenomes.RAST.CDS.2428 or Shewanella_sp._NWS_MAG_00001__testmultiplegenomes.RAST.CDS.1384) and (Shewanella_sp._NWS_MAG_00001__testmultiplegenomes.RAST.CDS.1382 or Shewanella_sp._NWS_MAG_00001__testmultiplegenomes.RAST.CDS.2838)

22. Xanthosine:orthophosphate ribosyltransferase (rxn01649_c0), EC 2.4.2.-, 2.4.2.1
   Phosphate + Xanthosine <-> XAN + Ribose 1-phosphate  (cytosol_0)
   Genes: Shewanella_sp._NWS_MAG_00001__testmultiplegenomes.RAST.CDS.2022 or Shewanella_sp._NWS_MAG_00001__testmultiplegenomes.RAST.CDS.384

23. inosine phosphate alpha D ribosyltransferase (rxn01358_c0), EC 2.4.2.1, 2.4.2.15
   Phosphate + Inosine <-> HYXN + Ribose 1-phosphate  (cytosol_0)
   Genes: Shewanella_sp._NWS_MAG_00001__testmultiplegenomes.RAST.CDS.2022 or Shewanella_sp._NWS_MAG_00001__testmultiplegenomes.RAST.CDS.384

24. IMP diphosphate phospho D ribosyltransferase (rxn00836_c0), EC 2.4.2.8
   PRPP + HYXN -> PPi + H+ + IMP  (cytosol_0)
   Genes: Shewanella_sp._NWS_MAG_00001__testmultiplegenomes.RAST.CDS.3044 or Shewanella_sp._NWS_MAG_00001__testmultiplegenomes.RAST.CDS.536

25. IMP:L-aspartate ligase (GDP-forming) (rxn00838_c0), EC 6.3.4.4
   GTP + L-Aspartate + IMP -> Phosphate + GDP + 2 H+ + Adenylosuccinate  (cytosol_0)
   Genes: Shewanella_sp._NWS_MAG_00001__testmultiplegenomes.RAST.CDS.735

26. N6 1 2 dicarboxyethylAMP AMP lyase fumarate forming (rxn00800_c0), EC 4.3.2.2
   Adenylosuccinate <-> AMP + Fumarate  (cytosol_0)
   Genes: Shewanella_sp._NWS_MAG_00001__testmultiplegenomes.RAST.CDS.1993 or Shewanella_sp._NWS_MAG_00001__testmultiplegenomes.RAST.CDS.1993

27. 1 5 Phosphoribosyl 5 amino 4 N succinocarboxamide imidazole AMP lyase (rxn03136_c0), EC 4.3.2.2
   SAICAR <-> H+ + Fumarate + AICAR  (cytosol_0)
   Genes: Shewanella_sp._NWS_MAG_00001__testmultiplegenomes.RAST.CDS.1993

28. 1 5 Phosphoribosyl 5 amino 4 imidazolecarboxamide pyrophosphate phosphoribosyltransferase (rxn03039_c0), EC 2.4.2.7
   PPi + H+ + AICAR <-> PRPP + 5-Amino-4-imidazolecarboxyamide  (cytosol_0)
   Genes: Shewanella_sp._NWS_MAG_00001__testmultiplegenomes.RAST.CDS.229

29. AMP diphosphate phospho D ribosyltransferase (rxn00139_c0), EC 2.4.2.7, 2.4.2.8
   PRPP + Adenine -> PPi + AMP + H+  (cytosol_0)
   Genes: Shewanella_sp._NWS_MAG_00001__testmultiplegenomes.RAST.CDS.229

30. 5 phosphoribosylamine diphosphate phospho alpha D ribosyltransferase glutamate amidating (rxn00790_c0), EC 2.4.2.14
   H2O + L-Glutamine + PRPP -> PPi + L-Glutamate + H+ + 5-Phosphoribosylamine  (cytosol_0)
   Genes: Shewanella_sp._NWS_MAG_00001__testmultiplegenomes.RAST.CDS.1497

31. 5-Phospho-D-ribosylamine:glycine ligase (ADP-forming) (rxn02895_c0), EC 6.3.4.13
   ATP + Glycine + 5-Phosphoribosylamine -> ADP + Phosphate + H+ + GAR  (cytosol_0)
   Genes: Shewanella_sp._NWS_MAG_00001__testmultiplegenomes.RAST.CDS.2340

32. 10 Formyltetrahydrofolate 5 phosphoribosylglycinamide formyltransferase (rxn03004_c0), EC 2.1.2.2
   10-Formyltetrahydrofolate + GAR <-> H+ + Tetrahydrofolate + N-Formyl-GAR  (cytosol_0)
   Genes: Shewanella_sp._NWS_MAG_00001__testmultiplegenomes.RAST.CDS.2268

33. 10 Formyltetrahydrofolate 5 phosphoribosyl 5 amino 4 imidazolecarboxamide formyltransferase (rxn03137_c0), EC 2.1.2.3
   10-Formyltetrahydrofolate + AICAR <-> Tetrahydrofolate + FAICAR  (cytosol_0)
   Genes: Shewanella_sp._NWS_MAG_00001__testmultiplegenomes.RAST.CDS.2963 or Shewanella_sp._NWS_MAG_00001__testmultiplegenomes.RAST.CDS.2341

34. IMP 1,2-hydrolase (decyclizing) (rxn00832_c0), EC 2.1.2.3, 3.5.4.10
   H2O + IMP <-> FAICAR  (cytosol_0)
   Genes: Shewanella_sp._NWS_MAG_00001__testmultiplegenomes.RAST.CDS.2341 or Shewanella_sp._NWS_MAG_00001__testmultiplegenomes.RAST.CDS.2963

35. 5 Phosphoribosylformylglycinamide L glutamine amido ligase ADP forming (rxn03084_c0), EC 6.3.5.3
   H2O + ATP + L-Glutamine + N-Formyl-GAR -> ADP + Phosphate + L-Glutamate + H+ + 5'-Phosphoribosylformylglycinamidine  (cytosol_0)
   Genes: Shewanella_sp._NWS_MAG_00001__testmultiplegenomes.RAST.CDS.1041 and Shewanella_sp._NWS_MAG_00001__testmultiplegenomes.RAST.CDS.1041

36. 2 Formamido N1 5 phosphoribosylacetamidine cyclo ligase ADP forming (rxn02937_c0), EC 6.3.3.1
   ATP + 5'-Phosphoribosylformylglycinamidine -> ADP + Phosphate + H+ + AIR  (cytosol_0)
   Genes: Shewanella_sp._NWS_MAG_00001__testmultiplegenomes.RAST.CDS.2269

37. 5 amino 1 5 phospho D ribosylimidazole carbon dioxide ligase ADP forming (rxn05114_c0), EC 6.3.4.18
   ATP + H2CO3 + AIR -> ADP + Phosphate + H+ + 5-phosphoribosyl-5-carboxyaminoimidazole  (cytosol_0)
   Genes: Shewanella_sp._NWS_MAG_00001__testmultiplegenomes.RAST.CDS.34 or Shewanella_sp._NWS_MAG_00001__testmultiplegenomes.RAST.CDS.902

38. 5-carboxyamino-1-(5-phospho-D-ribosyl)imidazole carboxymutase (rxn05115_c0), EC 5.4.99.18
   5-phosphoribosyl-5-carboxyaminoimidazole <-> 5'-Phosphoribosyl-4-carboxy-5-aminoimidazole  (cytosol_0)
   Genes: Shewanella_sp._NWS_MAG_00001__testmultiplegenomes.RAST.CDS.35 or Shewanella_sp._NWS_MAG_00001__testmultiplegenomes.RAST.CDS.901

39. 1 5 Phosphoribosyl 5 amino 4 carboxyimidazole L aspartate ligase ADP forming (rxn03147_c0), EC 6.3.2.6
   ATP + L-Aspartate + 5'-Phosphoribosyl-4-carboxy-5-aminoimidazole -> ADP + Phosphate + H+ + SAICAR  (cytosol_0)
   Genes: Shewanella_sp._NWS_MAG_00001__testmultiplegenomes.RAST.CDS.2454

40. Inosine 5'-monophosphate phosphohydrolase (rxn00831_c0), EC 3.1.3.5, 3.1.3.99
   H2O + IMP -> Phosphate + Inosine  (cytosol_0)
   Genes: Shewanella_sp._NWS_MAG_00001__testmultiplegenomes.RAST.CDS.2993 or (Shewanella_sp._NWS_MAG_00001__testmultiplegenomes.RAST.CDS.246 or Shewanella_sp._NWS_MAG_00001__testmultiplegenomes.RAST.CDS.1879) or Shewanella_sp._NWS_MAG_00001__testmultiplegenomes.RAST.CDS.2993

41. ATP:inosine 5'-phosphotransferase (rxn00835_c0), EC 2.7.1.73
   ATP + Inosine -> ADP + H+ + IMP  (cytosol_0)
   Genes: Shewanella_sp._NWS_MAG_00001__testmultiplegenomes.RAST.CDS.1438

42. IMP:NAD+ oxidoreductase (rxn00834_c0), EC 1.1.1.205
   H2O + NAD + IMP <-> NADH + H+ + XMP  (cytosol_0)
   Genes: Shewanella_sp._NWS_MAG_00001__testmultiplegenomes.RAST.CDS.2237

43. Xanthosine-5'-phosphate:L-glutamine amido-ligase (AMP-forming) (rxn00917_c0), EC 6.3.5.2
   H2O + ATP + L-Glutamine + XMP -> PPi + AMP + L-Glutamate + 3 H+ + GMP  (cytosol_0)
   Genes: Shewanella_sp._NWS_MAG_00001__testmultiplegenomes.RAST.CDS.2238 or Shewanella_sp._NWS_MAG_00001__testmultiplegenomes.RAST.CDS.2238

44. Xanthosine 5'-phosphate phosphohydrolase (rxn01961_c0), EC 3.1.3.5
   H2O + XMP -> Phosphate + Xanthosine  (cytosol_0)
   Genes: Shewanella_sp._NWS_MAG_00001__testmultiplegenomes.RAST.CDS.2993 or (Shewanella_sp._NWS_MAG_00001__testmultiplegenomes.RAST.CDS.1879 or Shewanella_sp._NWS_MAG_00001__testmultiplegenomes.RAST.CDS.246) or Shewanella_sp._NWS_MAG_00001__testmultiplegenomes.RAST.CDS.2993

45. Deoxyinosine:orthophosphate ribosyltransferase (rxn01985_c0), EC 2.4.2.1, 2.4.2.4
   Phosphate + Deoxyinosine <-> HYXN + deoxyribose-1-phosphate  (cytosol_0)
   Genes: Shewanella_sp._NWS_MAG_00001__testmultiplegenomes.RAST.CDS.384 or Shewanella_sp._NWS_MAG_00001__testmultiplegenomes.RAST.CDS.2022

46. Deoxyadenosine:orthophosphate ribosyltransferase (rxn01859_c0), EC 2.4.2.1
   Phosphate + Deoxyadenosine <-> Adenine + deoxyribose-1-phosphate  (cytosol_0)
   Genes: Shewanella_sp._NWS_MAG_00001__testmultiplegenomes.RAST.CDS.2022 or Shewanella_sp._NWS_MAG_00001__testmultiplegenomes.RAST.CDS.384

47. Adenosine phosphate alpha D ribosyltransferase (rxn01138_c0), EC 2.4.2.1
   Phosphate + Adenosine <-> Adenine + Ribose 1-phosphate  (cytosol_0)
   Genes: Shewanella_sp._NWS_MAG_00001__testmultiplegenomes.RAST.CDS.2022 or Shewanella_sp._NWS_MAG_00001__testmultiplegenomes.RAST.CDS.384

48. Allantoate amidinohydrolase (rxn01746_c0), EC 3.5.3.4
   H2O + Allantoate <-> Urea + Ureidoglycolate  (cytosol_0)
   Genes: Shewanella_sp._NWS_MAG_00001__testmultiplegenomes.RAST.CDS.2006

49. Urea amidohydrolase (rxn00101_c0), EC 3.5.1.5
   H2O + 2 H+ + Urea -> CO2 + 2 NH3  (cytosol_0)
   Genes: (Shewanella_sp._NWS_MAG_00001__testmultiplegenomes.RAST.CDS.2076 and Shewanella_sp._NWS_MAG_00001__testmultiplegenomes.RAST.CDS.2077 and Shewanella_sp._NWS_MAG_00001__testmultiplegenomes.RAST.CDS.2079 and Shewanella_sp._NWS_MAG_00001__testmultiplegenomes.RAST.CDS.2078) or (Shewanella_sp._NWS_MAG_00001__testmultiplegenomes.RAST.CDS.2074 and Shewanella_sp._NWS_MAG_00001__testmultiplegenomes.RAST.CDS.2073 and Shewanella_sp._NWS_MAG_00001__testmultiplegenomes.RAST.CDS.2075)

50. S ureidoglycolate urea lyase glyoxylate forming (rxn00562_c0), EC 4.3.2.3
   Ureidoglycolate <-> Glyoxalate + Urea  (cytosol_0)
   Genes: Shewanella_sp._NWS_MAG_00001__testmultiplegenomes.RAST.CDS.2005

51. ATP GDP phosphotransferase (rxn00237_c0), EC 2.7.4.6
   ATP + GDP <-> ADP + GTP  (cytosol_0)
   Genes: Shewanella_sp._NWS_MAG_00001__testmultiplegenomes.RAST.CDS.12

52. Adenosine 5'-monophosphate phosphohydrolase (rxn00132_c0), EC 3.1.3.5
   H2O + AMP -> Phosphate + Adenosine  (cytosol_0)
   Genes: Shewanella_sp._NWS_MAG_00001__testmultiplegenomes.RAST.CDS.2993 or (Shewanella_sp._NWS_MAG_00001__testmultiplegenomes.RAST.CDS.1879 or Shewanella_sp._NWS_MAG_00001__testmultiplegenomes.RAST.CDS.246)

53. Adenosine aminohydrolase (rxn01137_c0), EC 3.5.4.4
   H2O + H+ + Adenosine -> NH3 + Inosine  (cytosol_0)
   Genes: Shewanella_sp._NWS_MAG_00001__testmultiplegenomes.RAST.CDS.1985

54. P1 P4 bis5 adenosyl tetraphosphate nucleotidebisphosphohydrolase (rxn00095_c0), EC 3.6.1.41
   H2O + AppppA -> 2 ADP  (cytosol_0)
   Genes: Shewanella_sp._NWS_MAG_00001__testmultiplegenomes.RAST.CDS.1614

55. ATP IDP phosphotransferase (rxn00515_c0), EC 2.7.4.6
   ATP + IDP <-> ADP + ITP  (cytosol_0)
   Genes: Shewanella_sp._NWS_MAG_00001__testmultiplegenomes.RAST.CDS.12

56. ADPribose ribophosphohydrolase (rxn00775_c0), EC 3.6.1.-, 3.6.1.13, 3.6.1.21
   H2O + ADPribose -> AMP + 2 H+ + ribose-5-phosphate  (cytosol_0)
   Genes: Shewanella_sp._NWS_MAG_00001__testmultiplegenomes.RAST.CDS.1275

57. 2 Deoxyadenosine 5 diphosphate oxidized thioredoxin 2 oxidoreductase (rxn05231_c0), EC 1.17.4.1
   ADP + trdrd -> H2O + dADP + trdox  (cytosol_0)
   Genes: Shewanella_sp._NWS_MAG_00001__testmultiplegenomes.RAST.CDS.1053 or Shewanella_sp._NWS_MAG_00001__testmultiplegenomes.RAST.CDS.1052

58. GTP pyruvate 2 O phosphotransferase (rxn00304_c0), EC 2.7.1.40
   Pyruvate + GTP -> GDP + Phosphoenolpyruvate + H+  (cytosol_0)
   Genes: Shewanella_sp._NWS_MAG_00001__testmultiplegenomes.RAST.CDS.2700

59. ATP GTP 3 diphosphotransferase (rxn00303_c0), EC 2.7.6.5
   ATP + GTP -> AMP + 2 H+ + Guanosine 5'-triphosphate,3'-diphosphate  (cytosol_0)
   Genes: Shewanella_sp._NWS_MAG_00001__testmultiplegenomes.RAST.CDS.943 or Shewanella_sp._NWS_MAG_00001__testmultiplegenomes.RAST.CDS.845

60. Guanosine 3'-diphosphate 5'-triphosphate 5'-phosphohydrolase (rxn02449_c0), EC 3.6.1.11, 3.6.1.40
   H2O + Guanosine 5'-triphosphate,3'-diphosphate -> Phosphate + H+ + Guanosine 3',5'-bis(diphosphate)  (cytosol_0)
   Genes: Shewanella_sp._NWS_MAG_00001__testmultiplegenomes.RAST.CDS.1878

61. guanosine 3 5 bisdiphosphate 3 diphosphohydrolase (rxn00242_c0), EC 3.1.7.2
   H2O + Guanosine 3',5'-bis(diphosphate) -> PPi + GDP  (cytosol_0)
   Genes: Shewanella_sp._NWS_MAG_00001__testmultiplegenomes.RAST.CDS.845

62. ATP diphosphate lyase cyclizing 3 5 cyclic AMP forming (rxn00065_c0), EC 4.6.1.1
   ATP -> PPi + H+ + cAMP  (cytosol_0)
   Genes: Shewanella_sp._NWS_MAG_00001__testmultiplegenomes.RAST.CDS.825 or Shewanella_sp._NWS_MAG_00001__testmultiplegenomes.RAST.CDS.1508

63. Adenosine 3',5'-phosphate 5'-nucleotidohydrolase (rxn00140_c0), EC 3.1.4.17, 3.1.4.53
   H2O + cAMP <-> AMP + H+  (cytosol_0)
   Genes: Shewanella_sp._NWS_MAG_00001__testmultiplegenomes.RAST.CDS.1273

64. 2',3'-Cyclic AMP 3'-nucleotidohydrolase (rxn02521_c0), EC 3.1.4.16
   H2O + 2',3'-Cyclic AMP -> H+ + 3'-AMP  (cytosol_0)
   Genes: Shewanella_sp._NWS_MAG_00001__testmultiplegenomes.RAST.CDS.359

65. 2',3'-Cyclic GMP 3'-nucleotidohydrolase (rxn03483_c0), EC 3.1.4.16
   H2O + 2',3'-Cyclic GMP -> H+ + Gp  (cytosol_0)
   Genes: Shewanella_sp._NWS_MAG_00001__testmultiplegenomes.RAST.CDS.359

66. GTP phosphohydrolase (vesicle-releasing) (rxn00241_c0), EC 3.6.1.15, 3.6.1.5, 3.6.5.1
   H2O + GTP -> Phosphate + GDP + H+  (cytosol_0)
   Genes: Shewanella_sp._NWS_MAG_00001__testmultiplegenomes.RAST.CDS.936

67. 2'-Deoxyadenosine 5'-monophosphate phosphohydrolase (rxn01507_c0), EC 3.1.3.5
   H2O + dAMP -> Phosphate + Deoxyadenosine  (cytosol_0)
   Genes: (Shewanella_sp._NWS_MAG_00001__testmultiplegenomes.RAST.CDS.246 or Shewanella_sp._NWS_MAG_00001__testmultiplegenomes.RAST.CDS.1879) or Shewanella_sp._NWS_MAG_00001__testmultiplegenomes.RAST.CDS.2993 or Shewanella_sp._NWS_MAG_00001__testmultiplegenomes.RAST.CDS.2993

68. Deoxyadenosine aminohydrolase (rxn01858_c0), EC 3.5.4.4
   H2O + H+ + Deoxyadenosine -> NH3 + Deoxyinosine  (cytosol_0)
   Genes: Shewanella_sp._NWS_MAG_00001__testmultiplegenomes.RAST.CDS.1985

69. GTP diphosphohydrolase diphosphate forming (rxn00301_c0), EC 3.6.1.19, 3.6.1.8
   H2O + GTP -> PPi + 2 H+ + GMP  (cytosol_0)
   Genes: Shewanella_sp._NWS_MAG_00001__testmultiplegenomes.RAST.CDS.944

70. 2 Deoxyguanosine 5 diphosphate oxidized thioredoxin 2 oxidoreductase (rxn05233_c0), EC 1.17.4.1
   GDP + trdrd -> H2O + dGDP + trdox  (cytosol_0)
   Genes: Shewanella_sp._NWS_MAG_00001__testmultiplegenomes.RAST.CDS.1876 or Shewanella_sp._NWS_MAG_00001__testmultiplegenomes.RAST.CDS.1053 or Shewanella_sp._NWS_MAG_00001__testmultiplegenomes.RAST.CDS.1052

71. ATP:carbamate phosphotransferase (rxn00114_c0), EC 2.7.2.2
   ATP + CO2 + NH3 <-> ADP + 2 H+ + Carbamoylphosphate  (cytosol_0)
   Genes: Shewanella_sp._NWS_MAG_00001__testmultiplegenomes.RAST.CDS.1931 or Shewanella_sp._NWS_MAG_00001__testmultiplegenomes.RAST.CDS.1200

72. ATP diphosphohydrolase diphosphate forming (rxn00063_c0), EC 3.6.1.8
   H2O + ATP -> PPi + AMP + 2 H+  (cytosol_0)
   Genes: Shewanella_sp._NWS_MAG_00001__testmultiplegenomes.RAST.CDS.944 or Shewanella_sp._NWS_MAG_00001__testmultiplegenomes.RAST.CDS.2039

73. 5-Hydroxyisourate amidohydrolase (rxn04453_c0), EC 3.5.2.17
   H2O + 5-Hydroxyisourate -> H+ + 5-Hydroxy-2-oxo-4-ureido-2,5-dihydro-1H-imidazole-5-carboxylate  (cytosol_0)
   Genes: Shewanella_sp._NWS_MAG_00001__testmultiplegenomes.RAST.CDS.2009

74. rxn04457 (rxn04457_c0)
   5-Hydroxy-2-oxo-4-ureido-2,5-dihydro-1H-imidazole-5-carboxylate -> CO2 + (R)-Allantoin  (cytosol_0)
   Genes: unknown gene

75. 5-hydroxy-2-oxo-4-ureido-2,5-dihydro-1H-imidazole-5-carboxylate carboxy-lyase [(S)-allantoin-forming] (rxn24134_c0), EC 4.1.1.97
   H+ + 5-Hydroxy-2-oxo-4-ureido-2,5-dihydro-1H-imidazole-5-carboxylate -> CO2 + (S)-(+)-allantoin  (cytosol_0)
   Genes: Shewanella_sp._NWS_MAG_00001__testmultiplegenomes.RAST.CDS.2007

76. ATP dIDP phosphotransferase (rxn02517_c0), EC 2.7.4.6
   ATP + dIDP <-> ADP + dITP  (cytosol_0)
   Genes: Shewanella_sp._NWS_MAG_00001__testmultiplegenomes.RAST.CDS.12

77. 2 Deoxyadenosine 5 triphosphate oxydized thioredoxin 2 oxidoreductase (rxn05232_c0), EC 1.17.4.2
   ATP + trdrd -> H2O + dATP + trdox  (cytosol_0)
   Genes: Shewanella_sp._NWS_MAG_00001__testmultiplegenomes.RAST.CDS.2483 or Shewanella_sp._NWS_MAG_00001__testmultiplegenomes.RAST.CDS.2756

Genes: Shewanella_sp._NWS_MAG_00001__testmultiplegenomes.RAST.CDS.3249, Shewanella_sp._NWS_MAG_00001__testmultiplegenomes.RAST.CDS.456, Shewanella_sp._NWS_MAG_00001__testmultiplegenomes.RAST.CDS.457, Shewanella_sp._NWS_MAG_00001__testmultiplegenomes.RAST.CDS.3044, Shewanella_sp._NWS_MAG_00001__testmultiplegenomes.RAST.CDS.536, Shewanella_sp._NWS_MAG_00001__testmultiplegenomes.RAST.CDS.2022, Shewanella_sp._NWS_MAG_00001__testmultiplegenomes.RAST.CDS.384, Shewanella_sp._NWS_MAG_00001__testmultiplegenomes.RAST.CDS.1993, Shewanella_sp._NWS_MAG_00001__testmultiplegenomes.RAST.CDS.229, Shewanella_sp._NWS_MAG_00001__testmultiplegenomes.RAST.CDS.1384, Shewanella_sp._NWS_MAG_00001__testmultiplegenomes.RAST.CDS.2428, Shewanella_sp._NWS_MAG_00001__testmultiplegenomes.RAST.CDS.2839, Shewanella_sp._NWS_MAG_00001__testmultiplegenomes.RAST.CDS.2429, Shewanella_sp._NWS_MAG_00001__testmultiplegenomes.RAST.CDS.2838, Shewanella_sp._NWS_MAG_00001__testmultiplegenomes.RAST.CDS.1383, Shewanella_sp._NWS_MAG_00001__testmultiplegenomes.RAST.CDS.1382, Shewanella_sp._NWS_MAG_00001__testmultiplegenomes.RAST.CDS.1273, Shewanella_sp._NWS_MAG_00001__testmultiplegenomes.RAST.CDS.459, Shewanella_sp._NWS_MAG_00001__testmultiplegenomes.RAST.CDS.845, Shewanella_sp._NWS_MAG_00001__testmultiplegenomes.RAST.CDS.2993, Shewanella_sp._NWS_MAG_00001__testmultiplegenomes.RAST.CDS.246, Shewanella_sp._NWS_MAG_00001__testmultiplegenomes.RAST.CDS.1879, Shewanella_sp._NWS_MAG_00001__testmultiplegenomes.RAST.CDS.2700, Shewanella_sp._NWS_MAG_00001__testmultiplegenomes.RAST.CDS.2238, Shewanella_sp._NWS_MAG_00001__testmultiplegenomes.RAST.CDS.2756, Shewanella_sp._NWS_MAG_00001__testmultiplegenomes.RAST.CDS.2483, Shewanella_sp._NWS_MAG_00001__testmultiplegenomes.RAST.CDS.2006, Shewanella_sp._NWS_MAG_00001__testmultiplegenomes.RAST.CDS.1878, Shewanella_sp._NWS_MAG_00001__testmultiplegenomes.RAST.CDS.1497, Shewanella_sp._NWS_MAG_00001__testmultiplegenomes.RAST.CDS.12, Shewanella_sp._NWS_MAG_00001__testmultiplegenomes.RAST.CDS.735, Shewanella_sp._NWS_MAG_00001__testmultiplegenomes.RAST.CDS.1614, Shewanella_sp._NWS_MAG_00001__testmultiplegenomes.RAST.CDS.847, Shewanella_sp._NWS_MAG_00001__testmultiplegenomes.RAST.CDS.2454, Shewanella_sp._NWS_MAG_00001__testmultiplegenomes.RAST.CDS.2341, Shewanella_sp._NWS_MAG_00001__testmultiplegenomes.RAST.CDS.2963, Shewanella_sp._NWS_MAG_00001__testmultiplegenomes.RAST.CDS.35, Shewanella_sp._NWS_MAG_00001__testmultiplegenomes.RAST.CDS.901, Shewanella_sp._NWS_MAG_00001__testmultiplegenomes.RAST.CDS.1275, Shewanella_sp._NWS_MAG_00001__testmultiplegenomes.RAST.CDS.2340, Shewanella_sp._NWS_MAG_00001__testmultiplegenomes.RAST.CDS.1053, Shewanella_sp._NWS_MAG_00001__testmultiplegenomes.RAST.CDS.1052, Shewanella_sp._NWS_MAG_00001__testmultiplegenomes.RAST.CDS.1438, Shewanella_sp._NWS_MAG_00001__testmultiplegenomes.RAST.CDS.943, Shewanella_sp._NWS_MAG_00001__testmultiplegenomes.RAST.CDS.825, Shewanella_sp._NWS_MAG_00001__testmultiplegenomes.RAST.CDS.1508, Shewanella_sp._NWS_MAG_00001__testmultiplegenomes.RAST.CDS.2076, Shewanella_sp._NWS_MAG_00001__testmultiplegenomes.RAST.CDS.2077, Shewanella_sp._NWS_MAG_00001__testmultiplegenomes.RAST.CDS.2079, Shewanella_sp._NWS_MAG_00001__testmultiplegenomes.RAST.CDS.2078, Shewanella_sp._NWS_MAG_00001__testmultiplegenomes.RAST.CDS.2074, Shewanella_sp._NWS_MAG_00001__testmultiplegenomes.RAST.CDS.2073, Shewanella_sp._NWS_MAG_00001__testmultiplegenomes.RAST.CDS.2075, Shewanella_sp._NWS_MAG_00001__testmultiplegenomes.RAST.CDS.2269, Shewanella_sp._NWS_MAG_00001__testmultiplegenomes.RAST.CDS.359, Shewanella_sp._NWS_MAG_00001__testmultiplegenomes.RAST.CDS.2005, Shewanella_sp._NWS_MAG_00001__testmultiplegenomes.RAST.CDS.2237, Shewanella_sp._NWS_MAG_00001__testmultiplegenomes.RAST.CDS.936, Shewanella_sp._NWS_MAG_00001__testmultiplegenomes.RAST.CDS.944, Shewanella_sp._NWS_MAG_00001__testmultiplegenomes.RAST.CDS.1041, Shewanella_sp._NWS_MAG_00001__testmultiplegenomes.RAST.CDS.1876, Shewanella_sp._NWS_MAG_00001__testmultiplegenomes.RAST.CDS.1931, Shewanella_sp._NWS_MAG_00001__testmultiplegenomes.RAST.CDS.1200, Shewanella_sp._NWS_MAG_00001__testmultiplegenomes.RAST.CDS.2039, Shewanella_sp._NWS_MAG_00001__testmultiplegenomes.RAST.CDS.2009, Shewanella_sp._NWS_MAG_00001__testmultiplegenomes.RAST.CDS.1097, Shewanella_sp._NWS_MAG_00001__testmultiplegenomes.RAST.CDS.1050, Shewanella_sp._NWS_MAG_00001__testmultiplegenomes.RAST.CDS.34, Shewanella_sp._NWS_MAG_00001__testmultiplegenomes.RAST.CDS.902, Shewanella_sp._NWS_MAG_00001__testmultiplegenomes.RAST.CDS.2268, Shewanella_sp._NWS_MAG_00001__testmultiplegenomes.RAST.CDS.1985, Shewanella_sp._NWS_MAG_00001__testmultiplegenomes.RAST.CDS.2007